One subsystem of AGORA2 Kocuria rhizophila DC2201, a genome-scale metabolic model of Kocuria rhizophila DC2201, version 2.01: 139 reactions and 73 genes.
Reactions are grouped by the subsystem they have in other AGORA2 strains.

1. S-Propane-1,2-diol facilitated transport
   (S)-propane-1,2-diol [extracellular] ⇌ (S)-propane-1,2-diol [cytoplasm]

2. meso-2,6-Diaminoheptanedioate transport via proton symport, reversible
   meso-2,6-Diaminoheptanedioate [extracellular] + H+ [extracellular] ⇌ meso-2,6-Diaminoheptanedioate [cytoplasm] + H+ [cytoplasm]

3. 3-Methyl-2-oxopentanoate transport via proton symport reversible
   3-methyl-2-oxopentanoate [extracellular] + H+ [extracellular] ⇌ 3-methyl-2-oxopentanoate [cytoplasm] + H+ [cytoplasm]

4. 4-aminobenzoic acid transport via proton symport
   4-Aminobenzoate [extracellular] + H+ [extracellular] → 4-Aminobenzoate [cytoplasm] + H+ [cytoplasm]

5. Transport of 4-Aminobutyrate  via Proton Symport, Reversible
   4-Aminobutanoate [extracellular] + H+ [extracellular] ⇌ 4-Aminobutanoate [cytoplasm] + H+ [cytoplasm]
   Genes: g.1142.peg.1713
   MetaNetX MNXR94994

6. Acetoacetate Transport via Proton Symport
   Acetoacetate [extracellular] + H+ [extracellular] ⇌ Acetoacetate [cytoplasm] + H+ [cytoplasm]
   Genes: g.1142.peg.1355
   MetaNetX MNXR95207

7. N-acetylglucosamine transport via proton symport irreversible
   N-acetyl-D-glucosamine [extracellular] + H+ [extracellular] → N-acetyl-D-glucosamine [cytoplasm] + H+ [cytoplasm]

8. N-Acetyl-D-glucosamine transport via PEP:Pyr PTS, EC 2.7.1.69
   N-acetyl-D-glucosamine [extracellular] + Phosphoenolpyruvate [cytoplasm] → N-acetyl-D-glucosamine 6-phosphate(2-) [cytoplasm] + Pyruvate [cytoplasm]
   Genes: unknown genes and g.1142.peg.45 and g.1142.peg.315
   MetaNetX MNXR81468

9. acetate transporter
   Acetate [extracellular] ⇌ Acetate [cytoplasm]

10. 2-oxoglutarate reversible transport via symport
   2-Oxoglutarate [extracellular] + H+ [extracellular] ⇌ 2-Oxoglutarate [cytoplasm] + H+ [cytoplasm]
   Genes: g.1142.peg.2043
   MetaNetX MNXR599

11. L-alanyl-L-aspartate transport via ABC system
   L-alanyl-L-aspartate [extracellular] + ATP [cytoplasm] + H2O [cytoplasm] → ADP [cytoplasm] + L-alanyl-L-aspartate [cytoplasm] + H+ [cytoplasm] + phosphate [cytoplasm]
   Genes: g.1142.peg.1802 or g.1142.peg.2273 or g.1142.peg.1894 or g.1142.peg.1389 or g.1142.peg.2137 or g.1142.peg.2129 or g.1142.peg.1776
   MetaNetX MNXR66728

12. L-alanyl-L-glutamine transport via ABC system
   L-alanyl-L-glutamine [extracellular] + ATP [cytoplasm] + H2O [cytoplasm] → ADP [cytoplasm] + L-alanyl-L-glutamine [cytoplasm] + H+ [cytoplasm] + phosphate [cytoplasm]
   Genes: g.1142.peg.2273 or g.1142.peg.1802 or g.1142.peg.1894 or g.1142.peg.2137 or g.1142.peg.1389 or g.1142.peg.1776 or g.1142.peg.2129
   MetaNetX MNXR66733

13. L-alanyl-L-glutamate transport via ABC system
   L-alanyl-L-glutamate [extracellular] + ATP [cytoplasm] + H2O [cytoplasm] → ADP [cytoplasm] + L-alanyl-L-glutamate [cytoplasm] + H+ [cytoplasm] + phosphate [cytoplasm]
   Genes: g.1142.peg.2273 or g.1142.peg.1802 or g.1142.peg.1894 or g.1142.peg.1389 or g.1142.peg.2137 or g.1142.peg.2129 or g.1142.peg.1776
   MetaNetX MNXR27782

14. L-alanylglycine transport via ABC system
   L-alanylglycine [extracellular] + ATP [cytoplasm] + H2O [cytoplasm] → ADP [cytoplasm] + L-alanylglycine [cytoplasm] + H+ [cytoplasm] + phosphate [cytoplasm]
   Genes: g.1142.peg.2273 or g.1142.peg.1802 or g.1142.peg.1894 or g.1142.peg.1389 or g.1142.peg.2137 or g.1142.peg.1776 or g.1142.peg.2129
   MetaNetX MNXR66734

15. L-alanyl-L-histidine transport via ABC system
   L-alanyl-L-histidine [extracellular] + ATP [cytoplasm] + H2O [cytoplasm] → ADP [cytoplasm] + L-alanyl-L-histidine [cytoplasm] + H+ [cytoplasm] + phosphate [cytoplasm]
   Genes: g.1142.peg.2273 or g.1142.peg.1802 or g.1142.peg.1894 or g.1142.peg.1389 or g.1142.peg.2137 or g.1142.peg.1776 or g.1142.peg.2129
   MetaNetX MNXR66735

16. L-alanyl-L-leucine transport via ABC system
   L-alanyl-L-leucine [extracellular] + ATP [cytoplasm] + H2O [cytoplasm] → ADP [cytoplasm] + L-alanyl-L-leucine [cytoplasm] + H+ [cytoplasm] + phosphate [cytoplasm]
   Genes: g.1142.peg.1802 or g.1142.peg.2273 or g.1142.peg.1894 or g.1142.peg.1389 or g.1142.peg.2137 or g.1142.peg.2129 or g.1142.peg.1776
   MetaNetX MNXR66736

17. Transport of Alanine via Pat4
   L-alanine [extracellular] ⇌ L-alanine [cytoplasm]
   Genes: 378753.5.393.peg

18. L-alanyl-L-threonine transport via ABC system
   L-alanyl-L-threonine [extracellular] + ATP [cytoplasm] + H2O [cytoplasm] → ADP [cytoplasm] + L-alanyl-L-threonine [cytoplasm] + H+ [cytoplasm] + phosphate [cytoplasm]
   Genes: g.1142.peg.1802 or g.1142.peg.2273 or g.1142.peg.1894 or g.1142.peg.1389 or g.1142.peg.2137 or g.1142.peg.2129 or g.1142.peg.1776
   MetaNetX MNXR79909

19. arbutin transport via PEP:Pyr PTS
   Arbutin [extracellular] + Phosphoenolpyruvate [cytoplasm] → Arbutin 6-phosphate [cytoplasm] + Pyruvate [cytoplasm]
   Genes: g.1142.peg.315 and g.1142.peg.45 and unknown genes
   MetaNetX MNXR27756

20. L-arabinose transport via ABC system, EC 3.6.3.17
   L-arabinose [extracellular] + ATP [cytoplasm] + H2O [cytoplasm] → ADP [cytoplasm] + L-arabinose [cytoplasm] + H+ [cytoplasm] + phosphate [cytoplasm]
   MetaNetX MNXR774

21. L-asparagine reversible transport via proton symport
   L-asparagine [extracellular] + H+ [extracellular] ⇌ L-asparagine [cytoplasm] + H+ [cytoplasm]
   MetaNetX MNXR849

22. Biotin transport via ABC system
   ATP [cytoplasm] + Biotin [extracellular] + H2O [cytoplasm] → ADP [cytoplasm] + Biotin [cytoplasm] + H+ [cytoplasm] + phosphate [cytoplasm]
   Genes: 378753.5.1218_17.peg
   MetaNetX MNXR27598

23. Butyrate transport via proton symport
   Butyrate [extracellular] + H+ [extracellular] → Butyrate [cytoplasm] + H+ [cytoplasm]
   Genes: g.1142.peg.1355

24. Calcium transport via proton antiport, irreversible
   calcium(2+) [extracellular] + H+ [cytoplasm] → calcium(2+) [cytoplasm] + H+ [extracellular]
   MetaNetX MNXR1036

25. cadmium transport out via ABC system, EC 3.6.3.3, 3.6.3.46
   ATP [cytoplasm] + Cadmium [cytoplasm] + H2O [cytoplasm] → ADP [cytoplasm] + Cadmium [extracellular] + H+ [cytoplasm] + phosphate [cytoplasm]
   Genes: g.1142.peg.523
   MetaNetX MNXR19981

26. cadmium transport out via antiport, reversible
   Cadmium [cytoplasm] + H+ [extracellular] + potassium [extracellular] ⇌ Cadmium [extracellular] + H+ [cytoplasm] + potassium [cytoplasm]
   Genes: g.1142.peg.2260
   MetaNetX MNXR79902

27. potassium transport via uniport reversible (facilitated diffusion)
   potassium [extracellular] ⇌ potassium [cytoplasm]
   MetaNetX MNXR3189

28. potassium proton antiporter irreversible
   H+ [extracellular] + potassium [cytoplasm] → H+ [cytoplasm] + potassium [extracellular]
   Genes: g.1142.peg.1074 or g.1142.peg.454 or g.1142.peg.1791 or g.1142.peg.55 or g.1142.peg.556 or g.1142.peg.794

29. Zinc transport out via antiport
   H+ [extracellular] + potassium [extracellular] + Zinc [cytoplasm] ⇌ H+ [cytoplasm] + potassium [cytoplasm] + Zinc [extracellular]
   Genes: g.1142.peg.2260
   MetaNetX MNXR27629

30. zinc transport via ABC system, EC 3.6.3.5
   ATP [cytoplasm] + H2O [cytoplasm] + Zinc [extracellular] → ADP [cytoplasm] + H+ [cytoplasm] + phosphate [cytoplasm] + Zinc [cytoplasm]
   Genes: g.1142.peg.2053 and g.1142.peg.2277 and g.1142.peg.2229
   MetaNetX MNXR5385

31. L-cysteinylglycine transport via ABC system
   ATP [cytoplasm] + L-cysteinylglycine [extracellular] + H2O [cytoplasm] → ADP [cytoplasm] + L-cysteinylglycine [cytoplasm] + H+ [cytoplasm] + phosphate [cytoplasm]
   Genes: g.1142.peg.2273 or g.1142.peg.1802 or g.1142.peg.1894 or g.1142.peg.2137 or g.1142.peg.1389 or g.1142.peg.1776 or g.1142.peg.2129
   MetaNetX MNXR1130

32. choline transport via proton symport, reversible
   Choline [extracellular] + H+ [extracellular] ⇌ Choline [cytoplasm] + H+ [cytoplasm]
   Genes: g.1142.peg.123 or g.1142.peg.1913
   MetaNetX MNXR1146

33. CO2 Transporter via Diffusion
   CO2 [extracellular] ⇌ CO2 [cytoplasm]
   MetaNetX MNXR96810

34. cobalt transport in/out via permease (no H+)
   Co2+ [cytoplasm] ⇌ Co2+ [extracellular]
   Genes: g.1142.peg.2224
   MetaNetX MNXR82021

35. D-Alanine Transport via Proton Symport
   D-alanine [extracellular] + H+ [extracellular] ⇌ D-alanine [cytoplasm] + H+ [cytoplasm]
   Genes: g.1142.peg.1279 or (unknown gene and g.1142.peg.1279)
   MetaNetX MNXR97135

36. Dextrin uptake via ABC transporter
   ATP [cytoplasm] + Dextrin [extracellular] + H2O [cytoplasm] → ADP [cytoplasm] + Dextrin [cytoplasm] + H+ [cytoplasm] + phosphate [cytoplasm]

37. Gemcitabine (2,2-difluorodeoxycytidine) Purine nucleoside ABC transporter
   ATP [cytoplasm] + Gemcitabine [extracellular] + H2O [cytoplasm] → ADP [cytoplasm] + Gemcitabine [cytoplasm] + H+ [cytoplasm] + phosphate [cytoplasm]

38. 2,2-Difluorodeoxyuridine export
   2,2-Difluorodeoxyuridine [cytoplasm] → 2,2-Difluorodeoxyuridine [extracellular]

39. d_Serine transport via proton symport
   H+ [extracellular] + D-serine [extracellular] ⇌ H+ [cytoplasm] + D-serine [cytoplasm]
   Genes: g.1142.peg.1279
   MetaNetX MNXR1803

40. iron (III) transport via ABC system, EC 3.6.3.30
   ATP [cytoplasm] + Fe3+ [extracellular] + H2O [cytoplasm] → ADP [cytoplasm] + Fe3+ [cytoplasm] + H+ [cytoplasm] + phosphate [cytoplasm]
   MetaNetX MNXR2227

41. iron III transport
   Fe3+ [extracellular] → Fe3+ [cytoplasm]
   Genes: g.1142.peg.927 and g.1142.peg.337
   MetaNetX MNXR2228

42. formate transport in via proton symport
   Formate [extracellular] + H+ [extracellular] ⇌ Formate [cytoplasm] + H+ [cytoplasm]
   Genes: g.1142.peg.1161
   MetaNetX MNXR2278

43. D-fructose transport via PEP:Pyr PTS
   D-Fructose [extracellular] + Phosphoenolpyruvate [cytoplasm] → D-Fructose 1-phosphate [cytoplasm] + Pyruvate [cytoplasm]
   Genes: g.1142.peg.641 and g.1142.peg.315 and g.1142.peg.641 and g.1142.peg.45 and g.1142.peg.641
   MetaNetX MNXR82881

44. L-fucose transport via proton symport (2 per proton)
   2 L-fucose [extracellular] + H+ [extracellular] ⇌ 2 L-fucose [cytoplasm] + H+ [cytoplasm]

45. Galactitol transport via PEP:Pyr PTS
   galactitol [extracellular] + Phosphoenolpyruvate [cytoplasm] → Galactitol 1-phosphate [cytoplasm] + Pyruvate [cytoplasm]
   Genes: unknown genes and g.1142.peg.45 and unknown gene and g.1142.peg.315
   MetaNetX MNXR2532

46. D-glucosamine transport via PEP:Pyr PTS
   D-Glucosamine [extracellular] + Phosphoenolpyruvate [cytoplasm] → D-Glucosamine 6-phosphate [cytoplasm] + Pyruvate [cytoplasm]
   Genes: g.1142.peg.315 and g.1142.peg.45
   MetaNetX MNXR2545

47. D-glucose transport via ABC system, EC 3.6.3.17
   ATP [cytoplasm] + D-glucose [extracellular] + H2O [cytoplasm] → ADP [cytoplasm] + D-glucose [cytoplasm] + H+ [cytoplasm] + phosphate [cytoplasm]
   MetaNetX MNXR93922

48. D-glucose transport via PEP:Pyr PTS
   D-glucose [extracellular] + Phosphoenolpyruvate [cytoplasm] → D-Glucose 6-phosphate [cytoplasm] + Pyruvate [cytoplasm]
   Genes: g.1142.peg.45 and unknown genes and g.1142.peg.315 and unknown gene
   MetaNetX MNXR93928

49. D-glucose transport in via proton symport
   D-glucose [extracellular] + H+ [extracellular] → D-glucose [cytoplasm] + H+ [cytoplasm]
   Genes: g.1142.peg.1162
   MetaNetX MNXR93933

50. L-glutamate transport via proton symport, reversible
   L-glutamate [extracellular] + H+ [extracellular] ⇌ L-glutamate [cytoplasm] + H+ [cytoplasm]
   Genes: g.1142.peg.60
   MetaNetX MNXR31615

51. Glycyl-L-asparagine transport via ABC system
   ATP [cytoplasm] + Glycyl-L-asparagine [extracellular] + H2O [cytoplasm] → ADP [cytoplasm] + Glycyl-L-asparagine [cytoplasm] + H+ [cytoplasm] + phosphate [cytoplasm]
   Genes: g.1142.peg.1802 or g.1142.peg.2273 or g.1142.peg.1894 or g.1142.peg.1389 or g.1142.peg.2137 or g.1142.peg.1776 or g.1142.peg.2129
   MetaNetX MNXR66738

52. Glycyl-L-aspartate transport via ABC system
   ATP [cytoplasm] + Glycyl-L-aspartate [extracellular] + H2O [cytoplasm] → ADP [cytoplasm] + Glycyl-L-aspartate [cytoplasm] + H+ [cytoplasm] + phosphate [cytoplasm]
   Genes: g.1142.peg.2273 or g.1142.peg.1802 or g.1142.peg.1894 or g.1142.peg.2137 or g.1142.peg.1389 or g.1142.peg.2129 or g.1142.peg.1776
   MetaNetX MNXR66732

53. Glycine betaine transport via ABC system
   ATP [cytoplasm] + glycine betaine [extracellular] + H2O [cytoplasm] → ADP [cytoplasm] + glycine betaine [cytoplasm] + H+ [cytoplasm] + phosphate [cytoplasm]
   Genes: g.1142.peg.1906
   MetaNetX MNXR2744

54. glycerol-3-phosphate transport in via proton symport
   Glycerol 3-phosphate [extracellular] + H+ [extracellular] ⇌ Glycerol 3-phosphate [cytoplasm] + H+ [cytoplasm]
   Genes: g.1142.peg.1122
   MetaNetX MNXR27795

55. Gly-Cys ABC transporter
   ATP [cytoplasm] + Gly-Cys [extracellular] + H2O [cytoplasm] → ADP [cytoplasm] + Gly-Cys [cytoplasm] + H+ [cytoplasm] + phosphate [cytoplasm]
   Genes: g.1142.peg.2273 or g.1142.peg.1802 or g.1142.peg.1894 or g.1142.peg.2137 or g.1142.peg.1389 or g.1142.peg.2129 or g.1142.peg.1776
   MetaNetX MNXR29608

56. Glycerol Transport via Channel
   Glycerol [cytoplasm] ⇌ Glycerol [extracellular]
   Genes: g.1142.peg.419
   MetaNetX MNXR100343

57. Glycyl-L-glutamine transport via ABC system
   ATP [cytoplasm] + Glycyl-L-glutamine [extracellular] + H2O [cytoplasm] → ADP [cytoplasm] + Glycyl-L-glutamine [cytoplasm] + H+ [cytoplasm] + phosphate [cytoplasm]
   Genes: g.1142.peg.1802 or g.1142.peg.2273 or g.1142.peg.1894 or g.1142.peg.2137 or g.1142.peg.1389 or g.1142.peg.1776 or g.1142.peg.2129
   MetaNetX MNXR66739

58. Glycyl-L-glutamate transport via ABC system
   ATP [cytoplasm] + Glycyl-L-glutamate [extracellular] + H2O [cytoplasm] → ADP [cytoplasm] + Glycyl-L-glutamate [cytoplasm] + H+ [cytoplasm] + phosphate [cytoplasm]
   Genes: g.1142.peg.1802 or g.1142.peg.2273 or g.1142.peg.1894 or g.1142.peg.2137 or g.1142.peg.1389 or g.1142.peg.1776 or g.1142.peg.2129
   MetaNetX MNXR66729

59. Transport of Glycylleucine by the Apical Pept1 Amino Acid Transporters
   Glycylleucine [extracellular] + H+ [extracellular] → Glycylleucine [cytoplasm] + H+ [cytoplasm]
   Genes: g.1142.peg.1802 or g.1142.peg.2273 or g.1142.peg.1894 or g.1142.peg.2137 or g.1142.peg.1389 or g.1142.peg.2129 or g.1142.peg.1776
   MetaNetX MNXR100350

60. Glycyl-L-methionine transport via ABC system
   ATP [cytoplasm] + Glycyl-L-methionine [extracellular] + H2O [cytoplasm] → ADP [cytoplasm] + Glycyl-L-methionine [cytoplasm] + H+ [cytoplasm] + phosphate [cytoplasm]
   Genes: g.1142.peg.2273 or g.1142.peg.1802 or g.1142.peg.1894 or g.1142.peg.1389 or g.1142.peg.2137 or g.1142.peg.2129 or g.1142.peg.1776
   MetaNetX MNXR66730

61. Glycyl-L-phenylalanine transport via ABC system
   ATP [cytoplasm] + Glycylphenylalanine [extracellular] + H2O [cytoplasm] → ADP [cytoplasm] + Glycylphenylalanine [cytoplasm] + H+ [cytoplasm] + phosphate [cytoplasm]
   Genes: g.1142.peg.2273 or g.1142.peg.1802 or g.1142.peg.1894 or g.1142.peg.1389 or g.1142.peg.2137 or g.1142.peg.1776 or g.1142.peg.2129
   MetaNetX MNXR29610

62. Glycyl-L-proline transport via ABC system
   ATP [cytoplasm] + Glycylproline [extracellular] + H2O [cytoplasm] → ADP [cytoplasm] + Glycylproline [cytoplasm] + H+ [cytoplasm] + phosphate [cytoplasm]
   Genes: g.1142.peg.1802 or g.1142.peg.2273 or g.1142.peg.1894 or g.1142.peg.1389 or g.1142.peg.2137 or g.1142.peg.2129 or g.1142.peg.1776
   MetaNetX MNXR27780

63. Glycyl-L-tyrosine transport via ABC system
   ATP [cytoplasm] + Glycyl-L-tyrosine [extracellular] + H2O [cytoplasm] → ADP [cytoplasm] + Glycyl-L-tyrosine [cytoplasm] + H+ [cytoplasm] + phosphate [cytoplasm]
   Genes: g.1142.peg.2273 or g.1142.peg.1802 or g.1142.peg.1894 or g.1142.peg.2137 or g.1142.peg.1389 or g.1142.peg.2129 or g.1142.peg.1776
   MetaNetX MNXR29611

64. Glycine Reversible Transport via Proton Symport
   Glycine [extracellular] + H+ [extracellular] ⇌ Glycine [cytoplasm] + H+ [cytoplasm]
   Genes: 378753.5.393_7.peg
   MetaNetX MNXR100368

65. glutathione transport
   Reduced glutathione [extracellular] → Reduced glutathione [cytoplasm]
   MetaNetX MNXR100449

66. guanine transport in via proton symport
   Guanine [extracellular] + H+ [extracellular] → Guanine [cytoplasm] + H+ [cytoplasm]

67. H2O Transport via Diffusion
   H2O [extracellular] ⇌ H2O [cytoplasm]
   MetaNetX MNXR98641

68. h2s transport (diffusion)
   Hydrogen sulfide [extracellular] ⇌ Hydrogen sulfide [cytoplasm]
   MetaNetX MNXR31666

69. Heme transport via ABC system, EC 3.6.3.41
   ATP [cytoplasm] + H2O [cytoplasm] + Protoheme [extracellular] → ADP [cytoplasm] + H+ [cytoplasm] + Protoheme [cytoplasm] + phosphate [cytoplasm]
   MetaNetX MNXR76153

70. Mercury (Hg+2) ABC transporter
   ATP [cytoplasm] + H2O [cytoplasm] + Hg2+ [cytoplasm] → ADP [cytoplasm] + H+ [cytoplasm] + Hg2+ [extracellular] + phosphate [cytoplasm]
   Genes: g.1142.peg.523
   MetaNetX MNXR2956

71. Hypoxanthine Transport
   Hypoxanthine [extracellular] ⇌ Hypoxanthine [cytoplasm]
   Genes: g.1142.peg.851
   MetaNetX MNXR100749

72. Transport of Inositol via Proton Symport, EC 2.6.1.42
   H+ [extracellular] + myo-inositol [extracellular] ⇌ H+ [cytoplasm] + myo-inositol [cytoplasm]
   Genes: g.1142.peg.543
   MetaNetX MNXR3112

73. L-Lactate Reversible Transport via Proton Symport
   H+ [extracellular] + L-lactate [extracellular] ⇌ H+ [cytoplasm] + L-lactate [cytoplasm]
   Genes: g.1142.peg.2175 or g.1142.peg.1315
   MetaNetX MNXR101277

74. na1[c]/malate symporter
   L-malate [extracellular] + Sodium [extracellular] ⇌ L-malate [cytoplasm] + Sodium [cytoplasm]
   Genes: g.1142.peg.2043
   MetaNetX MNXR27594

75. maltohexaose transport via ABC system
   ATP [cytoplasm] + H2O [cytoplasm] + Maltohexaose [extracellular] → ADP [cytoplasm] + H+ [cytoplasm] + Maltohexaose [cytoplasm] + phosphate [cytoplasm]
   Genes: g.1142.peg.1804 or g.1142.peg.1683
   MetaNetX MNXR55687

76. Maltotriose transport via ABC system, EC 3.6.3
   ATP [cytoplasm] + H2O [cytoplasm] + maltotriose [extracellular] → ADP [cytoplasm] + H+ [cytoplasm] + maltotriose [cytoplasm] + phosphate [cytoplasm]
   Genes: g.1142.peg.1683 and unknown gene and g.1142.peg.1804 and unknown gene
   MetaNetX MNXR55689

77. maltose transport via ABC system, EC 3.6.3.19
   ATP [cytoplasm] + H2O [cytoplasm] + Maltose [extracellular] → ADP [cytoplasm] + H+ [cytoplasm] + Maltose [cytoplasm] + phosphate [cytoplasm]
   Genes: g.1142.peg.1683 or (unknown gene and g.1142.peg.1804 and unknown gene)
   MetaNetX MNXR3403

78. maltose transport via PEP:Pyr PTS
   Maltose [extracellular] + Phosphoenolpyruvate [cytoplasm] → Maltose 6-phosphate [cytoplasm] + Pyruvate [cytoplasm]
   Genes: unknown gene and g.1142.peg.45 and g.1142.peg.315 and unknown gene
   MetaNetX MNXR3404

79. L malate transport in via proton symport
   H+ [extracellular] + L-malate [extracellular] → H+ [cytoplasm] + L-malate [cytoplasm]
   Genes: g.1142.peg.2043

80. mannose transport via ABC transporter
   ATP [cytoplasm] + H2O [cytoplasm] + D-Mannose [extracellular] → ADP [cytoplasm] + H+ [cytoplasm] + D-Mannose [cytoplasm] + phosphate [cytoplasm]

81. D-mannose transport in via proton symport reversible
   H+ [extracellular] + D-Mannose [extracellular] ⇌ H+ [cytoplasm] + D-Mannose [cytoplasm]
   Genes: g.1142.peg.1162
   MetaNetX MNXR3431

82. D-mannose transport via PEP:Pyr PTS
   D-Mannose [extracellular] + Phosphoenolpyruvate [cytoplasm] → D-Mannose 6-phosphate [cytoplasm] + Pyruvate [cytoplasm]
   Genes: unknown genes and g.1142.peg.315 and unknown gene and g.1142.peg.45
   MetaNetX MNXR3429

83. L-methionyl-L-alanine transport via ABC system
   ATP [cytoplasm] + H2O [cytoplasm] + L-methionyl-L-alanine [extracellular] → ADP [cytoplasm] + H+ [cytoplasm] + L-methionyl-L-alanine [cytoplasm] + phosphate [cytoplasm]
   Genes: g.1142.peg.1802 or g.1142.peg.2273 or g.1142.peg.1894 or g.1142.peg.1389 or g.1142.peg.2137 or g.1142.peg.2129 or g.1142.peg.1776
   MetaNetX MNXR79907

84. D-methionine transport via ABC system
   ATP [cytoplasm] + H2O [cytoplasm] + D-Methionine [extracellular] → ADP [cytoplasm] + H+ [cytoplasm] + D-Methionine [cytoplasm] + phosphate [cytoplasm]
   Genes: unknown gene and g.1142.peg.220 and g.1142.peg.413
   MetaNetX MNXR3489

85. L-methionine S-oxide transport via ABC system
   ATP [cytoplasm] + H2O [cytoplasm] + L-Methionine Sulfoxide [extracellular] → ADP [cytoplasm] + H+ [cytoplasm] + L-Methionine Sulfoxide [cytoplasm] + phosphate [cytoplasm]
   Genes: unknown gene and g.1142.peg.220 and g.1142.peg.413
   MetaNetX MNXR3496

86. L-methionine R-oxide transport via ABC system
   ATP [cytoplasm] + H2O [cytoplasm] + L-methionine-R-sulfoxide [extracellular] → ADP [cytoplasm] + H+ [cytoplasm] + L-methionine-R-sulfoxide [cytoplasm] + phosphate [cytoplasm]
   Genes: unknown gene and g.1142.peg.413 and g.1142.peg.220
   MetaNetX MNXR27805

87. Menaquinone Secretion/ Uptake (Menaquinone 8)
   Menaquinone 8 [cytoplasm] ⇌ Menaquinone 8 [extracellular]

88. mannitol transport via PEP:Pyr PTS
   D-Mannitol [extracellular] + Phosphoenolpyruvate [cytoplasm] → D-Mannitol 1-phosphate [cytoplasm] + Pyruvate [cytoplasm]
   Genes: unknown gene and g.1142.peg.45 and unknown gene and g.1142.peg.315 and unknown gene
   MetaNetX MNXR38088

89. manganese transport via ABC system, EC 3.6.3.35
   ATP [cytoplasm] + H2O [cytoplasm] + Mn2+ [extracellular] → ADP [cytoplasm] + H+ [cytoplasm] + Mn2+ [cytoplasm] + phosphate [cytoplasm]
   Genes: g.1142.peg.277 and g.1142.peg.905 and unknown genes
   MetaNetX MNXR19986

90. Nicotinic acid transport by proton symport reversible
   H+ [cytoplasm] + Nicotinate [cytoplasm] ⇌ H+ [extracellular] + Nicotinate [extracellular]

91. sodium transport out via proton antiport
   H+ [extracellular] + Sodium [cytoplasm] → H+ [cytoplasm] + Sodium [extracellular]
   Genes: g.1142.peg.1543 or g.1142.peg.968 or g.1142.peg.181 or g.1142.peg.854 or (unknown gene and g.1142.peg.854)

92. Transport of Ammonium ion, EC 3.2.1.18
   Ammonium [extracellular] ⇌ Ammonium [cytoplasm]
   MetaNetX MNXR82602

93. nickel transport via ABC system, EC 3.6.3.24
   ATP [cytoplasm] + H2O [cytoplasm] + nickel [extracellular] → ADP [cytoplasm] + H+ [cytoplasm] + nickel [cytoplasm] + phosphate [cytoplasm]
   Genes: g.1142.peg.1174
   MetaNetX MNXR19978

94. O2 Transport (Diffusion)
   O2 [extracellular] ⇌ O2 [cytoplasm]
   MetaNetX MNXR102090

95. Octadecanoate transport via proton symport
   H+ [extracellular] + octadecanoate (n-C18:0) [extracellular] → H+ [cytoplasm] + octadecanoate (n-C18:0) [cytoplasm]
   MetaNetX MNXR3943

96. Oxalate secretion by diffusion
   oxalate(2-) [cytoplasm] → oxalate(2-) [extracellular]

97. Lead (Pb+2) ABC transporter
   ATP [cytoplasm] + H2O [cytoplasm] + Lead [cytoplasm] → ADP [cytoplasm] + H+ [cytoplasm] + Lead [extracellular] + phosphate [cytoplasm]
   Genes: g.1142.peg.523
   MetaNetX MNXR94339

98. pimelate transport via diffusion, reversible
   Pimelate [extracellular] ⇌ Pimelate [cytoplasm]

99. phosphate transport via ABC system, EC 3.6.3.27
   ATP [cytoplasm] + H2O [cytoplasm] + phosphate [extracellular] → ADP [cytoplasm] + H+ [cytoplasm] + 2 phosphate [cytoplasm]
   Genes: g.1142.peg.1963 and g.1142.peg.1940 and g.1142.peg.1105 and g.1142.peg.1057
   MetaNetX MNXR4293

100. Transport of Orthophosphate, EC 3.2.1.18
   H+ [extracellular] + phosphate [extracellular] ⇌ H+ [cytoplasm] + phosphate [cytoplasm]
   Genes: g.1142.peg.1702 or g.1142.peg.1154
   MetaNetX MNXR4295

101. Pantothenate sodium symporter
   Sodium [extracellular] + (R)-Pantothenate [extracellular] → Sodium [cytoplasm] + (R)-Pantothenate [cytoplasm]
   Genes: 378753.5.493_1.peg
   MetaNetX MNXR103054

102. Diphosphate exporter
   Diphosphate [cytoplasm] → Diphosphate [extracellular]
   Genes: g.1142.peg.1702 or g.1142.peg.1154

103. Transport of Proline via Pat4
   L-proline [extracellular] ⇌ L-proline [cytoplasm]
   Genes: g.1142.peg.1301 or g.1142.peg.1317
   MetaNetX MNXR4457

104. L proline transport in via proton symport
   H+ [extracellular] + L-proline [extracellular] → H+ [cytoplasm] + L-proline [cytoplasm]
   Genes: g.1142.peg.1301 or g.1142.peg.1317

105. Pyridoxamine transport via ECF transporter
   ATP [cytoplasm] + H2O [cytoplasm] + Pyridoxamine [extracellular] → ADP [cytoplasm] + H+ [cytoplasm] + phosphate [cytoplasm] + Pyridoxamine [cytoplasm]

106. Pyridoxine transport via ECF transporter
   ATP [cytoplasm] + H2O [cytoplasm] + Pyridoxine [extracellular] → ADP [cytoplasm] + H+ [cytoplasm] + phosphate [cytoplasm] + Pyridoxine [cytoplasm]

107. Pyridoxal transport via ECF transporter
   ATP [cytoplasm] + H2O [cytoplasm] + Pyridoxal [extracellular] → ADP [cytoplasm] + H+ [cytoplasm] + phosphate [cytoplasm] + Pyridoxal [cytoplasm]

108. Ubiquinone-8 uptake via ABC transporter
   ATP [cytoplasm] + H2O [cytoplasm] + Ubiquinone-8 [extracellular] → ADP [cytoplasm] + H+ [cytoplasm] + phosphate [cytoplasm] + Ubiquinone-8 [cytoplasm]

109. salicin transport via PEP:Pyr PTS
   Phosphoenolpyruvate [cytoplasm] + Salicin [extracellular] → Pyruvate [cytoplasm] + Salicin 6-phosphate [cytoplasm]
   Genes: unknown genes and g.1142.peg.45 and g.1142.peg.315
   MetaNetX MNXR55898

110. D sorbitol transport via PEPPyr PTS
   Phosphoenolpyruvate [cytoplasm] + D-glucitol [extracellular] → Pyruvate [cytoplasm] + D-Sorbitol 6-phosphate [cytoplasm]
   Genes: g.1142.peg.315 and unknown gene and g.1142.peg.45 and unknown genes
   MetaNetX MNXR4785

111. Siroheme transport via ABC system
   ATP [cytoplasm] + H2O [cytoplasm] + Siroheme [extracellular] → ADP [cytoplasm] + H+ [cytoplasm] + phosphate [cytoplasm] + Siroheme [cytoplasm]

112. sulfate transport in via proton symport
   H+ [extracellular] + sulfate [extracellular] ⇌ H+ [cytoplasm] + sulfate [cytoplasm]
   MetaNetX MNXR4870

113. spermidine transport via ABC system, EC 3.6.3.31
   ATP [cytoplasm] + H2O [cytoplasm] + Spermidine [extracellular] → ADP [cytoplasm] + H+ [cytoplasm] + phosphate [cytoplasm] + Spermidine [cytoplasm]
   MetaNetX MNXR29075

114. succinate transport via proton symport
   H+ [extracellular] + Succinate [extracellular] ⇌ H+ [cytoplasm] + Succinate [cytoplasm]
   MetaNetX MNXR4949

115. sucrose transport via PEP:Pyr PTS, EC 2.7.1.69
   Phosphoenolpyruvate [cytoplasm] + Sucrose [extracellular] → Pyruvate [cytoplasm] + Sucrose 6-phosphate [cytoplasm]
   Genes: unknown genes and g.1142.peg.45 and g.1142.peg.315
   MetaNetX MNXR4963

116. sulfate transport via ABC system, EC 3.6.3.25
   ATP [cytoplasm] + H2O [cytoplasm] + sulfate [extracellular] → ADP [cytoplasm] + H+ [cytoplasm] + phosphate [cytoplasm] + sulfate [cytoplasm]
   Genes: g.1142.peg.1152
   MetaNetX MNXR4968

117. thiamine transport via ABC system
   ATP [cytoplasm] + H2O [cytoplasm] + Thiamin [extracellular] → ADP [cytoplasm] + H+ [cytoplasm] + phosphate [cytoplasm] + Thiamin [cytoplasm]
   Genes: unknown gene and g.1142.peg.1276 and g.1142.peg.1136
   MetaNetX MNXR5051

118. trehalose transport via PEP:Pyr PTS, EC 2.7.1.69
   Phosphoenolpyruvate [cytoplasm] + Trehalose [extracellular] → Pyruvate [cytoplasm] + alpha,alpha-Trehalose 6-phosphate [cytoplasm]
   Genes: g.1142.peg.45 and unknown genes and g.1142.peg.315
   MetaNetX MNXR5126

119. uracil transport in via proton symport
   H+ [extracellular] + uracil [extracellular] → H+ [cytoplasm] + uracil [cytoplasm]
   Genes: g.1142.peg.1654

120. xanthine transport in via proton symport
   H+ [extracellular] + Xanthine [extracellular] → H+ [cytoplasm] + Xanthine [cytoplasm]
   Genes: g.1142.peg.1612 or g.1142.peg.399 or g.1142.peg.1983

121. Postulated Transport Reaction
   Riboflavin [extracellular] ⇌ Riboflavin [cytoplasm]
   Genes: 378753.5.1152.peg
   MetaNetX MNXR104033

122. Major Facilitator (Mfs) Tcdb:2.A.18.6.3
   L-glutamate [extracellular] + Sodium [extracellular] → L-glutamate [cytoplasm] + Sodium [cytoplasm]
   Genes: g.1142.peg.60

123. Major Facilitator(MFS) TCDB:2.A.1.14.6
   Chloride [extracellular] ⇌ Chloride [cytoplasm]
   MetaNetX MNXR1218

124. Major Facilitator (Mfs) Tcdb:2.A.18.8.1
   H+ [extracellular] + L-serine [extracellular] → H+ [cytoplasm] + L-serine [cytoplasm]
   Genes: g.1142.peg.1279

125. Major Facilitator (Mfs) Tcdb:2.A.1.44.1
   L-serine [extracellular] ⇌ L-serine [cytoplasm]
   Genes: 378753.5.2301_11.peg
   MetaNetX MNXR104354

126. 7-Aminoclonazepam transport, reversible, hypothetical reaction
   7-Aminoclonazepam [extracellular] ⇌ 7-Aminoclonazepam [cytoplasm]

127. 7-Amino Nitrozepam transport, reversible, hypothetical reaction
   7-Amino Nitrozepam [extracellular] ⇌ 7-Amino Nitrozepam [cytoplasm]

128. Chloramphenicol transport, reversible, hypothetical reaction
   Chloramphenicol [extracellular] ⇌ Chloramphenicol [cytoplasm]

129. Clonazepam transport, reversible, hypothetical reaction
   Clonazepam [extracellular] ⇌ Clonazepam [cytoplasm]

130. Nitrosochloramphenicol transport, reversible, hypothetical reaction
   Nitrosochloramphenicol [extracellular] ⇌ Nitrosochloramphenicol [cytoplasm]

131. Nitrazepam transport, reversible, hypothetical reaction
   Nitrazepam, Benzalin, Neozepam [extracellular] ⇌ Nitrazepam, Benzalin, Neozepam [cytoplasm]

132. Copper transport via ABC system, EC 3.6.3.4
   ATP [cytoplasm] + Cu2+ [extracellular] + H2O [cytoplasm] → ADP [cytoplasm] + Cu2+ [cytoplasm] + H+ [cytoplasm] + phosphate [cytoplasm]
   Genes: g.1142.peg.523
   MetaNetX MNXR19990

133. Copper export via ATPase, EC 3.6.3, 3.6.3.4
   ATP [cytoplasm] + Cu2+ [cytoplasm] + H2O [cytoplasm] → ADP [cytoplasm] + Cu2+ [extracellular] + H+ [cytoplasm] + phosphate [cytoplasm]
   Genes: g.1142.peg.523
   MetaNetX MNXR19990

134. Transport of L-Histidine by Y+ Transporter
   L-histidine [cytoplasm] ⇌ L-histidine [extracellular]
   Genes: 378753.5.2305_16.peg

135. L histidine transport in via proton symport
   H+ [extracellular] + L-histidine [extracellular] → H+ [cytoplasm] + L-histidine [cytoplasm]

136. magnesium transport via ABC system, EC 3.6.3.2
   ATP [cytoplasm] + H2O [cytoplasm] + magnesium [extracellular] → ADP [cytoplasm] + H+ [cytoplasm] + magnesium [cytoplasm] + phosphate [cytoplasm]
   MetaNetX MNXR3513

137. magnesium transport in/out via permease (no H+)
   magnesium [cytoplasm] ⇌ magnesium [extracellular]
   Genes: g.1142.peg.2224
   MetaNetX MNXR3516

138. propionate transport in via proton symport irreversible
   H+ [extracellular] + Propionate [extracellular] → H+ [cytoplasm] + Propionate [cytoplasm]

139. Propionate transport via proton symport reversible
   H+ [cytoplasm] + Propionate [cytoplasm] ⇌ H+ [extracellular] + Propionate [extracellular]

Genes: g.1142.peg.1713, g.1142.peg.1355, g.1142.peg.45, g.1142.peg.315, g.1142.peg.2043, g.1142.peg.1802, g.1142.peg.2273, g.1142.peg.1894, g.1142.peg.1389, g.1142.peg.2137, g.1142.peg.2129, g.1142.peg.1776, 378753.5.393.peg, 378753.5.1218_17.peg, g.1142.peg.523, g.1142.peg.2260, g.1142.peg.123, g.1142.peg.1913, g.1142.peg.2224, g.1142.peg.1279, g.1142.peg.927, g.1142.peg.337, g.1142.peg.1161, g.1142.peg.641, g.1142.peg.1162, g.1142.peg.60, g.1142.peg.1906, g.1142.peg.1122, g.1142.peg.419, 378753.5.393_7.peg, 378753.5.2305_16.peg, g.1142.peg.851, g.1142.peg.543, g.1142.peg.1074, g.1142.peg.454, g.1142.peg.1791, g.1142.peg.55, g.1142.peg.556, g.1142.peg.794, g.1142.peg.2175, g.1142.peg.1315, g.1142.peg.1804, g.1142.peg.1683, g.1142.peg.220, g.1142.peg.413, g.1142.peg.277, g.1142.peg.905, g.1142.peg.1543, g.1142.peg.968, g.1142.peg.181, g.1142.peg.854, g.1142.peg.1174, g.1142.peg.1963, g.1142.peg.1940, g.1142.peg.1105, g.1142.peg.1057, g.1142.peg.1702, g.1142.peg.1154, 378753.5.493_1.peg, g.1142.peg.1301, g.1142.peg.1317, g.1142.peg.1152, g.1142.peg.1276, g.1142.peg.1136, g.1142.peg.1654, g.1142.peg.1612, g.1142.peg.399, g.1142.peg.1983, g.1142.peg.2053, g.1142.peg.2277, g.1142.peg.2229, 378753.5.1152.peg, 378753.5.2301_11.peg

Subsystem: Transport, extracellular